One subsystem of 1262825.0 (lanl/friendlyNets), a genome-scale metabolic model of Clostridium sp. CAG:590: 5 reactions and 7 genes.
The model file names no subsystems; reactions are grouped by the subsystem or pathway that their identifiers have in BiGG, VMH, KEGG or MetaCyc, so a group may be only a fragment of its pathway.

1. Propanoyl-CoA:carbon-dioxide ligase (ADP-forming), EC 6.4.1.3
   Propionyl-CoA + ATP + H2CO3 -> D-methylmalonyl-CoA + ADP + Phosphate + H+  (cytosol)
   Genes: CCX86163.1 or CCX86316.1 or CCX87868.1

2. L-Isoleucine:2-oxoglutarate aminotransferase, EC 2.6.1.42
   L-Isoleucine + 2-Oxoglutarate <-> 3MOP + L-Glutamate  (cytosol)
   Genes: CCX89295.1

3. L-Valine:2-oxoglutarate aminotransferase, EC 2.6.1.42, 2.6.1.6
   L-Valine + 2-Oxoglutarate <-> L-Glutamate + 3-Methyl-2-oxobutanoate  (cytosol)
   Genes: CCX89295.1

4. L-Leucine:2-oxoglutarate aminotransferase, EC 2.6.1.42, 2.6.1.6, 2.6.1.67
   2-Oxoglutarate + L-Leucine <-> 4MOP + L-Glutamate  (cytosol)
   Genes: CCX89295.1

5. acetyl-CoA:propanoyl-CoA 2-C-acetyltransferase, EC 2.3.1.16, 2.3.1.9
   Acetyl-CoA + Propionyl-CoA <-> 2-Methylacetoacetyl-CoA + CoA  (cytosol)
   Genes: CCX89085.1 or CCX89174.1 or CCX85218.1

Genes: CCX86163.1, CCX86316.1, CCX87868.1, CCX89295.1, CCX89085.1, CCX89174.1, CCX85218.1

Subsystem: Valine, leucine and isoleucine degradation